EMBL GEMs Enterococcus asini ATCC 700915: Alternate Carbon Metabolism
Organism: Enterococcus asini ATCC 700915
69 reactions and 58 genes.
The model file names no subsystems; reactions are grouped by the subsystem or pathway that their identifiers have in BiGG, VMH, KEGG or MetaCyc, so a group may be only a fragment of its pathway.

1. S-Propane-1,2-diol facilitated transport (12PPDt)
   (S)-Propane-1,2-diol [extracellular space] <=> (S)-Propane-1,2-diol [cytosol]

2. Lacaldehyde reductase (S-propane-1,2-diol forming) (LCARS), EC 1.1.1.77
   H+ + L-Lactaldehyde + NADH <=> (S)-Propane-1,2-diol + NAD+  (cytosol)
   Genes: fucO

3. 5-dehydro-D-gluconate reductase (5DGLCNR), EC 1.1.1.69
   5-Dehydro-D-gluconate + H+ + NADPH <=> D-Gluconate + NADP+  (cytosol)
   Genes: I579_RS02420

4. Arbutin 6-phosphate glucohydrolase (AB6PGH), EC 3.2.1.86
   Arbutin 6-phosphate + H2O => D-Glucose 6-phosphate + Hydroquinone  (cytosol)
   Genes: I579_RS01945 or I579_RS08365

5. Phosphoglucomutase (PGMT), EC 5.4.2.5
   D-Glucose 1-phosphate <=> D-Glucose 6-phosphate  (cytosol)
   Genes: glmM

6. Alpha,alpha-trehalose-phosphate synthase (UDP-forming) (TRE6PS), EC 2.4.1.15
   D-Glucose 6-phosphate + UDPglucose => H+ + Alpha,alpha'-Trehalose 6-phosphate + UDP  (cytosol)

7. Trehalose-6-phosphate hydrolase (TRE6PH), EC 3.2.1.93
   H2O + Alpha,alpha'-Trehalose 6-phosphate => D-Glucose 6-phosphate + D-Glucose  (cytosol)
   Genes: I579_RS01595

8. Xylose isomerase (XYLI2), EC 5.3.1.5
   D-Glucose <=> D-Fructose  (cytosol)
   Genes: xylA

9. Hexokinase (D-fructose:ATP) (HEX7), EC 2.7.1.4
   ATP + D-Fructose => ADP + D-Fructose 6-phosphate + H+  (cytosol)
   Genes: I579_RS02590

10. D-fructose 6-phosphate phosphatase (F6PP)
   D-Fructose 6-phosphate + H2O => D-Fructose + Phosphate  (cytosol)
   Genes: I579_RS12150

11. N-acetylmuramate 6-phosphate hydrolase (ACM6PH), EC 4.2.1.126
   N-acetylmuramate 6-phosphate + H2O => N-Acetyl-D-glucosamine 6-phosphate + D-Lactate  (cytosol)
   Genes: murQ

12. N-acetylglucosamine-6-phosphate deacetylase (AGDC), EC 3.5.1.25
   N-Acetyl-D-glucosamine 6-phosphate + H2O => Acetate + D-Glucosamine 6-phosphate  (cytosol)
   Genes: nagA

13. Glucosamine-6-phosphate deaminase (G6PDA), EC 3.5.99.6
   D-Glucosamine 6-phosphate + H2O => D-Fructose 6-phosphate + Ammonium  (cytosol)
   Genes: I579_RS01315

14. N-acetylmannosamine 6-phosphate epimerase (AMANAPEr), EC 5.1.3.9
   N-Acetyl-D-mannosamine 6-phosphate <=> N-Acetyl-D-glucosamine 6-phosphate  (cytosol)
   Genes: I579_RS10955

15. Alcohol dehydrogenase (glycerol) (ALCD19), EC 1.1.1.72
   D-Glyceraldehyde + H+ + NADH <=> Glycerol + NAD+  (cytosol)

16. Glycerol dehydrogenase (GLYCDx), EC 1.1.1.6
   Glycerol + NAD+ => Dihydroxyacetone + H+ + NADH  (cytosol)
   Genes: I579_RS11005

17. Glycerol kinase (GLYK), EC 2.7.1.30
   ATP + Glycerol => ADP + Glycerol 3-phosphate + H+  (cytosol)
   Genes: glpK

18. Glycerol-3-phosphate dehydrogenase (NADP) (G3PD2), EC 1.1.1.94
   Glycerol 3-phosphate + NADP+ <=> Dihydroxyacetone phosphate + H+ + NADPH  (cytosol)
   Genes: I579_RS08250

19. Rhamnulose-1-phosphate aldolase (RMPA), EC 4.1.2.19
   L-Rhamnulose 1-phosphate <=> Dihydroxyacetone phosphate + L-Lactaldehyde  (cytosol)
   Genes: rhaD

20. Tagatose-bisphosphate aldolase (TGBPA), EC 4.1.2.40
   D-Tagatose 1,6-biphosphate <=> Dihydroxyacetone phosphate + Glyceraldehyde 3-phosphate  (cytosol)
   Genes: I579_RS10420

21. Lactaldehyde dehydrogenase (LCADi), EC 1.2.1.22
   H2O + L-Lactaldehyde + NAD+ => 2 H+ + L-Lactate + NADH  (cytosol)
   Genes: I579_RS04355

22. Glycerol-3-phosphatase (G3PT), EC 3.1.3.21
   Glycerol 3-phosphate + H2O => Glycerol + Phosphate  (cytosol)
   Genes: I579_RS12150

23. Allantoate amidohydrolase (ALLTAMH), EC 3.5.3.9
   Allantoate + 2 H+ + 2 H2O => CO2 + 2 Ammonium + (-)-Ureidoglycolate  (cytosol)

24. Altronate hydrolase (ALTRH), EC 4.2.1.7
   D-Altronate => 2-Dehydro-3-deoxy-D-gluconate + H2O  (cytosol)
   Genes: I579_RS00290

25. 2-dehydro-3-deoxygluconokinase (DDGLK), EC 2.7.1.45
   2-Dehydro-3-deoxy-D-gluconate + ATP => 2-Dehydro-3-deoxy-D-gluconate 6-phosphate + ADP + H+  (cytosol)
   Genes: I579_RS11435

26. N-acetyl-D-mannosamine kinase (AMANK), EC 2.7.1.60
   N-Acetyl-D-mannosamine + ATP => N-Acetyl-D-mannosamine 6-phosphate + ADP + H+  (cytosol)
   Genes: hprK

27. L-fucose isomerase (ARABDI), EC 5.3.1.3
   D Arabinose <=> D-Ribulose  (cytosol)
   Genes: mutS

28. Arginine deiminase (ARGDr), EC 3.5.3.6
   L-Arginine + H2O => L-Citrulline + Ammonium  (cytosol)
   Genes: arcA

29. 6-phospho-beta-glucosidase (BGLA1)
   H2O + 6pgg c => D-Glucose 6-phosphate + D-Glucose  (cytosol)
   Genes: I579_RS01945 or I579_RS08365

30. Deoxyribokinase (DRBK), EC 2.7.1.15
   ATP + Deoxyribose => 2-Deoxy-D-ribose 5-phosphate + ADP + H+  (cytosol)
   Genes: I579_RS09935

31. Deoxyribose-phosphate aldolase (DRPA), EC 4.1.2.4
   2-Deoxy-D-ribose 5-phosphate => Acetaldehyde + Glyceraldehyde 3-phosphate  (cytosol)
   Genes: deoC or deoC

32. Phosphopentomutase 2 (deoxyribose) (PPM2), EC 5.4.2.7
   2-Deoxy-D-ribose 1-phosphate <=> 2-Deoxy-D-ribose 5-phosphate  (cytosol)
   Genes: deoB

33. Fructose-1-phosphate kinase (FRUK), EC 2.7.1.56
   ATP + D-Fructose 1-phosphate => ADP + D-Fructose 1,6-bisphosphate + H+  (cytosol)
   Genes: pfkB

34. A-galactosidase (melibiose) (GALS3), EC 3.2.1.22
   H2O + Melibiose => D-Galactose + D-Glucose  (cytosol)
   Genes: I579_RS09065 or I579_RS07545

35. Galactokinase (GALKr), EC 2.7.1.6
   ATP + D-Galactose <=> ADP + Alpha-D-Galactose 1-phosphate + H+  (cytosol)
   Genes: I579_RS10205

36. Glucuronate isomerase (D-glucuronate) (GUI1), EC 5.3.1.12
   D-Glucuronate <=> D-Fructuronate  (cytosol)
   Genes: uxaC

37. Mannonate oxidoreductase (MANAO), EC 1.1.1.57
   D-Mannonate + NAD+ <=> D-Fructuronate + H+ + NADH  (cytosol)

38. Glucuronate isomerase (D-galacturonate) (GUI2), EC 5.3.1.12
   D-Galacturonate <=> D-Tagaturonate  (cytosol)
   Genes: uxaC

39. Tagaturonate reductase (TAGURr), EC 1.1.1.58
   D-Altronate + NAD+ <=> H+ + NADH + D-Tagaturonate  (cytosol)
   Genes: I579_RS00285

40. Hydroxypyruvate reductase (NADH) (HPYRRx), EC 1.1.1.81
   H+ + Hydroxypyruvate + NADH => (R)-Glycerate + NAD+  (cytosol)
   Genes: I579_RS11770

41. L-idonate 5-dehydrogenase (IDOND), EC 1.1.1.366
   5-Dehydro-D-gluconate + H+ + NADH <=> L-Idonate + NAD+  (cytosol)

42. Ketoinositol reductase (INOSR)
   Myo-Inositol + NADP+ <=> H+ + NADPH + 2-Inosose  (cytosol)
   Genes: I579_RS09150

43. B-galactosidase (LACZ), EC 3.2.1.23
   H2O + Lactose => D-Galactose + D-Glucose  (cytosol)
   Genes: I579_RS01940 or I579_RS07020 or I579_RS03140 or I579_RS03315

44. B-galactosidase (LACZpp), EC 3.2.1.23
   H2O + Lactose => D-Galactose + D-Glucose  (periplasm)
   Genes: I579_RS01940

45. Methylisocitrate lyase (MCITL2), EC 4.1.3.30
   Methylisocitrate <=> Pyruvate + Succinate  (cytosol)

46. Maltodextrin glucosidase (maltoheptaose) (MLTG5), EC 3.2.1.20
   H2O + Maltoheptaose => D-Glucose + Maltohexaose  (cytosol)
   Genes: I579_RS01595 or I579_RS09065

47. Maltodextrin glucosidase (maltohexaose) (MLTG4), EC 3.2.1.20
   H2O + Maltohexaose => D-Glucose + Maltopentaose  (cytosol)
   Genes: I579_RS01595 or I579_RS09065

48. Maltodextrin glucosidase (maltopentaose) (MLTG3), EC 3.2.1.74
   H2O + Maltopentaose => D-Glucose + Maltotetraose  (cytosol)
   Genes: I579_RS01595 or I579_RS09065

49. Maltodextrin glucosidase (maltotetraose) (MLTG2)
   H2O + Maltotetraose => D-Glucose + Maltotriose  (cytosol)
   Genes: I579_RS01600 or I579_RS01595 or I579_RS09065

50. Maltodextrin glucosidase (maltotriose) (MLTG1), EC 3.2.1.20
   H2O + Maltotriose => D-Glucose + Maltose  (cytosol)
   Genes: I579_RS01600 or I579_RS01595 or I579_RS09065

51. Methylmalonyl-CoA mutase (MMM)
   Succinyl-CoA => (S)-Methylmalonyl-CoA  (cytosol)

52. D-mannonate hydrolyase (MNNH), EC 4.2.1.8
   D-Mannonate => 2-Dehydro-3-deoxy-D-gluconate + H2O  (cytosol)
   Genes: uxuA

53. 2-Oxobutanoate formate lyase (OBTFL), EC 2.3.1.54
   2-Oxobutanoate + CoA => Formate + Propanoyl-CoA  (cytosol)
   Genes: (pflA and pflB) or (cutD and cutC)

54. 2-methylcitrate synthase (MCITS), EC 2.3.3.5
   H2O + Oxaloacetate + Propanoyl-CoA => 2-Methylcitrate + CoA + H+  (cytosol)
   Genes: WP_010754692.1

55. Phosphate acetyltransferase (PTA2), EC 2.3.1.8
   Phosphate + Propanoyl-CoA => CoA + Propanoyl phosphate  (cytosol)
   Genes: pta

56. Propionate kinase (PPAKr), EC 2.7.2.15
   ADP + Propanoyl phosphate <=> ATP + Propionate (n-C3:0)  (cytosol)
   Genes: I579_RS05200

57. Acetate-CoA ligase (ADP-forming) (ACCOAL), EC 6.2.1.13
   ATP + CoA + Propionate (n-C3:0) => ADP + Phosphate + Propanoyl-CoA  (cytosol)

58. Phosphofructokinase (PFK_2), EC 2.7.1.56
   ATP + D-Tagatose 6-phosphate => ADP + H+ + D-Tagatose 1,6-biphosphate  (cytosol)
   Genes: pfkA

59. Phosphoglycolate phosphatase (PGLYCP), EC 3.1.3.18
   2-Phosphoglycolate + H2O => Glycolate + Phosphate  (cytosol)
   Genes: I579_RS01540 or I579_RS06955 or I579_RS06785

60. Phosphomannomutase (PMANM), EC 5.4.2.8
   D-Mannose 1-phosphate <=> D-Mannose 6-phosphate  (cytosol)
   Genes: I579_RS08400

61. Phosphopentomutase (PPM), EC 5.4.2, 5.4.2.2, 5.4.2.7
   Alpha-D-Ribose 1-phosphate <=> Alpha-D-Ribose 5-phosphate  (cytosol)
   Genes: deoB

62. Ribose 5-phosphate phosphatase (R5PP)
   H2O + Alpha-D-Ribose 5-phosphate => Phosphate + D-Ribose  (cytosol)
   Genes: I579_RS12150

63. Ribokinase (RBK), EC 2.7.1.15
   ATP + D-Ribose => ADP + H+ + Alpha-D-Ribose 5-phosphate  (cytosol)
   Genes: I579_RS09935

64. L-rhamnose isomerase (RMI), EC 5.3.1.14
   L-Rhamnose <=> L-Rhamnulose  (cytosol)
   Genes: rhaA

65. Rhamnulokinase (RMK), EC 2.7.1.5
   ATP + L-Rhamnulose => ADP + H+ + L-Rhamnulose 1-phosphate  (cytosol)
   Genes: rhaB

66. Sucrose hydrolyzing enzyme (SUCR), EC 3.2.1.48
   H2O + Sucrose => D-Fructose + D-Glucose  (cytosol)
   Genes: I579_RS01595

67. UDPglucose 4-epimerase (UDPG4E), EC 5.1.3.2
   UDPglucose <=> UDPgalactose  (cytosol)
   Genes: galE or I579_RS07305

68. Xylose isomerase (XYLI1), EC 5.3.1.5
   D-Xylose <=> D-Xylulose  (cytosol)
   Genes: xylA

69. Xylulokinase (XYLK), EC 2.7.1.17
   ATP + D-Xylulose => ADP + H+ + D-Xylulose 5-phosphate  (cytosol)
   Genes: xylB